Urea cycle in Escherichia coli DEC10B
Subsystem of AGORA2 Escherichia coli DEC10B, a genome-scale metabolic model of Escherichia coli DEC10B, version 2.01. It holds 9 reactions and 19 genes.

1. N-acetylglutamate synthase, EC 2.3.1.1
   Acetyl-CoA + L-glutamate => N-acetyl-L-glutamate(2-) + CoA + H+  (cytosol)
   Genes: 868181.3.4239_1.peg

2. Acetylornithine deacetylase, reversible, EC 3.5.1.14, 3.5.1.16
   N(2)-acetyl-L-ornithine + H2O <=> Acetate + Ornithine  (cytosol)
   Genes: 868181.3.2296_14.peg or 868181.3.2790_10.peg or 868181.3.4055_14.peg or 868181.3.4783.peg

3. Glycine Amidinotransferase, Cytosolic, EC 2.1.4.1
   L-arginine + Glycine <=> guanidinoacetic acid + Ornithine  (cytosol)
   Genes: BE88_RS18750 or BE88_RS04190 or BE88_RS06650 or BE88_RS01435 or WP_000130189.1

4. ornithine carbamoyltransferase, EC 2.1.3.3
   Carbamoyl phosphate + Ornithine <=> L-citrulline + H+ + phosphate  (cytosol)
   Genes: 868181.3.5809_21.peg

5. Ornithine Decarboxylase, EC 4.1.1.17
   H+ + Ornithine => CO2 + Putrescine  (cytosol)
   Genes: (BE88_RS05465 or WP_000839764.1 or BE88_RS21935) or (WP_001120706.1 or BE88_RS21110)

6. Spermidine Synthase, EC 2.5.1.16
   S-Adenosylmethioninamine + Putrescine => 5-Methylthioadenosine + H+ + Spermidine  (cytosol)
   Genes: BE88_RS02020

7. N-acetyl-g-glutamyl-phosphate reductase, EC 1.2.1.38
   2-acetamido-5-oxopentanoate + NADP+ + phosphate <=> N-acetyl-L-gamma-glutamyl phosphate(3-) + H+ + NADPH  (cytosol)
   Genes: 868181.3.843_5.peg

8. L-Glutamate 5-Semialdehyde Dehydratase (Spontaneous)
   L-Glutamate 5-semialdehyde => 1-Pyrroline-5-carboxylate + H2O + H+  (cytosol)

9. L-Glutamine:Pyruvate Aminotransferase, EC 2.6.1.15
   L-glutamine + Pyruvate => 2-oxoglutaramate + L-alanine  (cytosol)
   Genes: WP_000069226.1

Genes: 868181.3.4239_1.peg, 868181.3.2296_14.peg, 868181.3.2790_10.peg, 868181.3.4055_14.peg, 868181.3.4783.peg, 868181.3.843_5.peg, BE88_RS18750, BE88_RS04190, BE88_RS06650, BE88_RS01435, WP_000130189.1, 868181.3.5809_21.peg, BE88_RS05465, WP_000839764.1, BE88_RS21935, WP_001120706.1, BE88_RS21110, BE88_RS02020, WP_000069226.1